One subsystem of Path2Models BMID000000141778, a genome-scale metabolic model of Desulfurobacterium thermolithotrophum (strain DSM 11699 / BSA): 9 reactions and 7 genes.
The model assigns no subsystems; reactions are grouped by the KEGG pathway of their KEGG reaction, so a group may be only a fragment of its pathway. Arrows are two-way because the pipeline did not curate directions.

1. S-adenosylmethioninamine:spermidine 3-aminopropyltransferase, EC 2.5.1.16, 2.5.1.22
   H(+) + 5'-S-methyl-5'-thioadenosine + spermine(4+) <-> spermidine(3+) + S-adenosylmethioninaminium  (intracellular)
   Genes: Dester_0228

2. S-adenosylmethioninamine:putrescine 3-aminopropyltransferase, EC 2.5.1.16
   H(+) + spermidine(3+) + 5'-S-methyl-5'-thioadenosine <-> putrescine + S-adenosylmethioninaminium  (intracellular)
   Genes: Dester_0228 or MetaCyc_GHGF_231_MONOMER

3. S-adenosylmethioninamine:cadaverine 3-aminopropyltransferase, EC 2.5.1.16
   H(+) + 5'-S-methyl-5'-thioadenosine + aminopropylcadaverine <-> S-adenosylmethioninaminium + cadaverine  (intracellular)
   Genes: Dester_0228

4. Isocitrate:NADP+ oxidoreductase (decarboxylating), EC 1.1.1.42
   CO(2) + 2-oxoglutarate + NADPH <-> NADP(+) + isocitrate(3-)  (intracellular)
   Genes: Dester_1136

5. R04951, EC 3.4.11.1, 3.4.11.2, 3.4.11.23, 3.4.13.-
   H2O + R-S-Cysteinylglycine <-> S-alkyl-L-cysteine + glycine  (intracellular)
   Genes: Dester_0800

6. L-cysteinylglycine dipeptidase, EC 3.4.11.1, 3.4.11.2, 3.4.11.23, 3.4.13.-, 3.4.13.18, 3.4.13.3
   H2O + L-cysteinylglycine <-> glycine + L-cysteine zwitterion  (intracellular)
   Genes: Dester_0800 or MetaCyc_GHGF_827_MONOMER

7. (5-L-Glutamyl)-L-amino-acid 5-glutamyltransferase (cyclizing), EC 2.3.2.4
   H(+) + an L-amino acid + 5-oxo-L-prolinate <-> 5-L-glutamyl amino acid  (intracellular)

8. glutathione:L-amino-acid 5-glutamyltransferase, EC 2.3.2.2
   H(+) + an L-amino acid + glutathione <-> 5-L-glutamyl amino acid + L-cysteinylglycine  (intracellular)

9. 5-oxo-L-proline amidohydrolase (ATP-hydrolysing), EC 3.5.2.9
   2 H2O + ATP + 5-oxo-L-prolinate <-> H(+) + ADP + L-glutamate + phosphate  (intracellular)
   Genes: MetaCyc_GHGF_93_MONOMER or MetaCyc_GHGF_96_MONOMER

Genes: Dester_0228, MetaCyc_GHGF_231_MONOMER, Dester_1136, Dester_0800, MetaCyc_GHGF_827_MONOMER, MetaCyc_GHGF_93_MONOMER, MetaCyc_GHGF_96_MONOMER

Subsystem: Glutathione metabolism